Naphthalene degradation - Pseudomonas oryzihabitans USDA-ARS-USMARC-56511
KEGG pathway por00626
Organism: Pseudomonas oryzihabitans USDA-ARS-USMARC-56511 (Prokaryotes > Bacteria > other Gammaproteobacteria > Pseudomonas)
Genes are placed on KEGG's reference pathway by orthology. The organism may not use every step.
Class: Metabolism > Xenobiotics biodegradation and metabolism

[Reactions]
1-Hydroxymethylnaphthalene => 1-Naphthaldehyde. 1-Hydroxymethylnaphthalene + NAD+ <=> 1-Naphthaldehyde + NADH + H+ (R06917, EC 1.1.1.1). Catalysed by alcohol dehydrogenase: APT59_18550; S-(hydroxymethyl)glutathione dehydrogenase / alcohol dehydrogenase: APT59_06240; alcohol dehydrogenase, propanol-preferring: APT59_18550, APT59_19780.
(2-Naphthyl)methanol => 2-Naphthaldehyde. (2-Naphthyl)methanol + NAD+ <=> 2-Naphthaldehyde + NADH + H+ (R06927, EC 1.1.1.1). Catalysed by alcohol dehydrogenase: APT59_18550; S-(hydroxymethyl)glutathione dehydrogenase / alcohol dehydrogenase: APT59_06240; alcohol dehydrogenase, propanol-preferring: APT59_18550, APT59_19780.
